One subsystem of Methanosaeta_concilii_constrained_20141020.1_ADP_reaction_Biomass_ATP - Copy (SystemsBioinformatics/pub-data), a genome-scale metabolic model of Methanothrix soehngenii: 15 reactions and 13 genes.
The model file names no subsystems; reactions are grouped by the subsystem or pathway that their identifiers have in BiGG, VMH, KEGG or MetaCyc, so a group may be only a fragment of its pathway.

1. _3-isopropylmalate dehydrogenase, EC 1.1.1.85
   3-Carboxy-2-hydroxy-4-methylpentanoate + Nicotinamide adenine dinucleotide → 3-Carboxy-4-methyl-2-oxopentanoate + H+ + Nicotinamide adenine dinucleotide - reduced  (cytosol)
   Genes: SA1863

2. Spontaneous reaction from 3c4mop to 4mop, EC 1.1.1.85
   3-Carboxy-4-methyl-2-oxopentanoate + H+ ⇌ 4-Methyl-2-oxopentanoate + CO2  (cytosol)

3. leucine transaminase, EC 2.6.1.6
   L-Leucine + 2-Oxoglutarate ⇌ L-Glutamate + 4-Methyl-2-oxopentanoate  (cytosol)
   Genes: SA0512

4. isoleucine transaminase, EC 2.6.1.42
   2-Oxoglutarate + L-Isoleucine ⇌ L-Glutamate + (S)-3-Methyl-2-oxopentanoate  (cytosol)
   Genes: SA0512

5. valine transaminase, EC 2.6.1.42
   2-Oxoglutarate + L-Valine ⇌ L-Glutamate + 3-Methyl-2-oxobutanoate  (cytosol)
   Genes: SA0512

6. _2-isopropylmalate synthase, EC 4.1.3.12
   Acetyl-CoA + 3-Methyl-2-oxobutanoate + H2O → H+ + 3-Carboxy-3-hydroxy-4-methylpentanoate + Coenzyme A  (cytosol)
   Genes: SA1862 or SA0837

7. _2-isopropylmalate hydratase, EC 4.2.1.33
   H2O + 2-Isopropylmaleate ⇌ 3-Carboxy-3-hydroxy-4-methylpentanoate  (cytosol)
   Genes: (SA1865) and (SA1864)

8. acetolactate synthase, EC 4.1.3.18
   2 Pyruvate + H+ → (S)-2-Acetolactate + CO2  (cytosol)
   Genes: (SA1860) and (SA1859 or SA2008)

9. ketol-acid reductoisomerase (2,3-dihydroxy-3-methylbutanoate), EC 1.1.1.86
   (R)-2,3-Dihydroxy-3-methylbutanoate + Nicotinamide adenine dinucleotide phosphate ⇌ (S)-2-Acetolactate + Nicotinamide adenine dinucleotide phosphate - reduced + H+  (cytosol)
   Genes: b3774

10. _3-isopropylmalate dehydratase, EC 4.2.1.33
   3-Carboxy-2-hydroxy-4-methylpentanoate ⇌ H2O + 2-Isopropylmaleate  (cytosol)
   Genes: (SA1865) and (SA1864)

11. dihydroxy-acid dehydratase (2,3-dihydroxy-3-methylbutanoate), EC 4.2.1.9
   (R)-2,3-Dihydroxy-3-methylbutanoate → H2O + 3-Methyl-2-oxobutanoate  (cytosol)
   Genes: SA1858

12. L-threonine deaminase, EC 4.3.1.19
   L-Threonine → 2-Oxobutanoate + Ammonium  (cytosol)
   Genes: SA1271 or SA1866

13. _2-aceto-2-hydroxybutanoate synthase, EC 2.2.1.6
   Pyruvate + H+ + 2-Oxobutanoate → CO2 + (S)-2-Aceto-2-hydroxybutanoate  (cytosol)
   Genes: (SA1860) and (SA1859 or SA2008)

14. ketol-acid reductoisomerase (2-Acetolactate), EC 1.1.1.86
   (S)-2-Aceto-2-hydroxybutanoate + H+ + Nicotinamide adenine dinucleotide phosphate - reduced ⇌ (R)-2,3-Dihydroxy-3-methylpentanoate + Nicotinamide adenine dinucleotide phosphate  (cytosol)
   Genes: b3774

15. Dihydroxy-acid dehydratase (2,3-dihydroxy-3-methylpentanoate), EC 4.2.1.9
   (R)-2,3-Dihydroxy-3-methylpentanoate → H2O + (S)-3-Methyl-2-oxopentanoate  (cytosol)
   Genes: SA1858

Genes: SA1863, SA1860, SA1859, SA2008, SA1865, SA1864, b3774, SA0512, SA1858, SA1271, SA1866, SA1862, SA0837

Subsystem: Valine, leucine, and isoleucine metabolism